NP_bin_8_pep (JianfengLiu1/Biohydrogen_GEMs_iMeta): Nucleotide Salvage Pathway
Organism: an organism or community that the file does not name
71 reactions and 26 genes.
The model file names no subsystems; reactions are grouped by the subsystem or pathway that their identifiers have in BiGG, VMH, KEGG or MetaCyc, so a group may be only a fragment of its pathway.

reaction | equation | compartment | EC | gene rule | PMID
Adenylate kinase | AMP + ATP ⇌ 2 ADP | cytosol | 2.7.4.3 | NP_bin_8_GM000980 | -
Adentylate kinase (GTP) | AMP + GTP ⇌ ADP + GDP | cytosol | 2.7.4.10, 2.7.4.4 | NP_bin_8_GM000980 | -
Ap4A synthetase | 2 ATP + H+ → P1,P4-Bis(5'-adenosyl) tetraphosphate + Diphosphate | cytosol | 2.7.7 | NP_bin_8_GM000092 | -
Ap4A hydrolase | P1,P4-Bis(5'-adenosyl) tetraphosphate + H2O → 2 ADP + 2 H+ | cytosol | 3.6.1.41 | - | -
ATP amine hydrolysis (spontaneous) | ATP + H2O + H+ → ITP + Ammonium | cytosol | 3.5.4.17, 3.5.4.18 | none (spontaneous) | -
Adentylate kinase (ITP) | AMP + ITP ⇌ ADP + IDP | cytosol | - | NP_bin_8_GM000980 | -
Nucleoside-triphosphatase (ITP) | H2O + ITP → H+ + IDP + Phosphate | cytosol | 3.6.1.5 | NP_bin_8_GM000700 | -
Nucleoside triphosphate pyrophosphorylase (itp) | H2O + ITP → H+ + IMP + Diphosphate | cytosol | 3.6.1.-, 3.6.1.8, 3.6.1.9 | NP_bin_8_GM000345 or NP_bin_8_GM001383 | -
5'-nucleotidase (IMP) | H2O + IMP → Inosine + Phosphate | cytosol | 3.1.3.5, 3.1.3.99 | NP_bin_8_GM000394 or NP_bin_8_GM001272 | -
Purine-nucleoside phosphorylase (Inosine) | Inosine + Phosphate ⇌ Hypoxanthine + Alpha-D-Ribose 1-phosphate | cytosol | 2.4.2.1, 2.4.2.15 | NP_bin_8_GM000921 | -
Hypoxanthine phosphoribosyltransferase (Hypoxanthine) | Hypoxanthine + 5-Phospho-alpha-D-ribose 1-diphosphate → IMP + Diphosphate | cytosol | 2.4.2.8 | - | -
Purine-nucleoside phosphorylase (Deoxyinosine) | Deoxyinosine + Phosphate ⇌ 2-Deoxy-D-ribose 1-phosphate + Hypoxanthine | cytosol | 2.4.2.1, 2.4.2.4 | NP_bin_8_GM000921 | -
Deoxyuridine phosphorylase | Deoxyuridine + Phosphate ⇌ 2-Deoxy-D-ribose 1-phosphate + Uracil | cytosol | 2.4.2.1, 2.4.2.2, 2.4.2.3, 2.4.2.4 | NP_bin_8_GM000921 | -
Purine-nucleoside phosphorylase (Deoxyadenosine) | Deoxyadenosine + Phosphate ⇌ 2-Deoxy-D-ribose 1-phosphate + Adenine | cytosol | 2.4.2.1 | NP_bin_8_GM000921 | -
Purine-nucleoside phosphorylase (Deoxyguanosine) | Deoxyguanosine + Phosphate ⇌ 2-Deoxy-D-ribose 1-phosphate + Guanine | cytosol | 2.4.2.1, 2.4.2.4 | NP_bin_8_GM000921 | -
Guanine deaminase | Guanine + H2O + H+ → Ammonium + Xanthine | cytosol | 3.5.4.3 | NP_bin_8_GM000273 | -
Purine-nucleoside phosphorylase (Xanthosine) | Phosphate + Xanthosine ⇌ Alpha-D-Ribose 1-phosphate + Xanthine | cytosol | 2.4.2.-, 2.4.2.1 | NP_bin_8_GM000921 | -
Purine-nucleoside phosphorylase (Adenosine) | Adenosine + Phosphate ⇌ Adenine + Alpha-D-Ribose 1-phosphate | cytosol | 2.4.2.1 | NP_bin_8_GM000921 | -
Purine-nucleoside phosphorylase (Guanosine) | Guanosine + Phosphate ⇌ Guanine + Alpha-D-Ribose 1-phosphate | cytosol | 2.4.2.1, 2.4.2.15 | NP_bin_8_GM000921 | -
Xanthine phosphoribosyltransferase | 5-Phospho-alpha-D-ribose 1-diphosphate + Xanthine → Diphosphate + Xanthosine 5'-phosphate | cytosol | 2.4.2.22, 2.4.2.8 | - | -
5'-nucleotidase (XMP) | H2O + Xanthosine 5'-phosphate → Phosphate + Xanthosine | cytosol | 3.1.3.5 | NP_bin_8_GM000394 or NP_bin_8_GM001272 | -
Cytosine deaminase | Cytosine + H2O + H+ → Ammonium + Uracil | cytosol | 3.5.4.1 | NP_bin_8_GM001245 | -
Cytidylate kinase (CMP) | ATP + CMP ⇌ ADP + CDP | cytosol | 2.7.4.14, 2.7.4.25 | NP_bin_8_GM000808 | -
Ribonucleoside-diphosphate reductase (CDP) | CDP + Reduced thioredoxin → DCDP + H2O + Oxidized thioredoxin | cytosol | 1.17.4.1 | NP_bin_8_GM000879 | -
Cytidylate kinase (dCMP) | ATP + DCMP ⇌ ADP + DCDP | cytosol | 2.7.4.13, 2.7.4.14, 2.7.4.25 | NP_bin_8_GM000808 | -
Nucleoside-diphosphate kinase (ATP:dCDP) | ATP + DCDP ⇌ ADP + DCTP | cytosol | 2.7.4.6 | - | -
DCTP deaminase | DCTP + H2O + H+ → DUTP + Ammonium | cytosol | 3.5.4.13 | NP_bin_8_GM000032 | -
DUTP diphosphatase | DUTP + H2O → DUMP + H+ + Diphosphate | cytosol | 3.6.1.-, 3.6.1.23, 3.6.1.9 | NP_bin_8_GM000797 | -
5'-nucleotidase (dUMP) | DUMP + H2O → Deoxyuridine + Phosphate | cytosol | 3.1.3.5, 3.1.3.89 | NP_bin_8_GM000225 or NP_bin_8_GM000394 or NP_bin_8_GM001272 | -
Deoxyuridine kinase (ATP:Deoxyuridine) | ATP + Deoxyuridine → ADP + DUMP + H+ | cytosol | 2.7.1.145, 2.7.1.21 | NP_bin_8_GM000341 | -
Thymidylate synthase | DUMP + 5,10-Methylenetetrahydrofolate → 7,8-Dihydrofolate + DTMP | cytosol | 2.1.1.45 | NP_bin_8_GM000960 | -
DTMP kinase | ATP + DTMP ⇌ ADP + DTDP | cytosol | 2.7.4.12, 2.7.4.13, 2.7.4.9 | NP_bin_8_GM000262 | -
5'-nucleotidase (dTMP) | DTMP + H2O → Phosphate + Thymidine | cytosol | 3.1.3.35, 3.1.3.5, 3.1.3.89 | NP_bin_8_GM000225 or NP_bin_8_GM000394 or NP_bin_8_GM001272 | -
Thymidine kinase (ATP:thymidine) | ATP + Thymidine → ADP + DTMP + H+ | cytosol | 2.7.1.145, 2.7.1.21 | NP_bin_8_GM000341 | -
Uridylate kinase (dUMP) | ATP + DUMP ⇌ ADP + DUDP | cytosol | 2.7.4.13, 2.7.4.4, 2.7.4.9 | NP_bin_8_GM001377 | -
Nucleoside triphosphate pyrophosphorylase (dctp) | DCTP + H2O → DCMP + H+ + Diphosphate | cytosol | 3.6.1.12, 3.6.1.65, 3.6.1.9 | NP_bin_8_GM001383 | -
5'-nucleotidase (dCMP) | DCMP + H2O → Deoxycytidine + Phosphate | cytosol | 3.1.3.5, 3.1.3.89 | NP_bin_8_GM000394 or NP_bin_8_GM001272 | -
Deoxycytidine deaminase | Deoxycytidine + H2O + H+ → Deoxyuridine + Ammonium | cytosol | 3.5.4.5 | NP_bin_8_GM000032 | -
DATP amine hydrolysis (spontaneous) | DATP + H2O + H+ → DITP(4-) + Ammonium | cytosol | - | none (spontaneous) | -
Nucleoside triphosphate pyrophosphorylase (ditp) | DITP(4-) + H2O → DIMP C10H12N4O7P + H+ + Diphosphate | cytosol | 3.6.1.-, 3.6.1.66 | NP_bin_8_GM000345 or NP_bin_8_GM001383 | -
5'-nucleotidase (dIMP) | DIMP C10H12N4O7P + H2O → Deoxyinosine + Phosphate | cytosol | - | NP_bin_8_GM001272 | -
GTP amine hydrolysis (spontaneous) | GTP + H2O + H+ → Ammonium + XTP | cytosol | - | none (spontaneous) | -
Nucleoside triphosphate pyrophosphorylase (xtp) | H2O + XTP → H+ + Diphosphate + Xanthosine 5'-phosphate | cytosol | 3.6.1.-, 3.6.1.66 | NP_bin_8_GM000345 | -
Nicotinate-nucleotide adenylyltransferase | ATP + H+ + Nicotinate D-ribonucleotide ⇌ Deamino-NAD+ + Diphosphate | cytosol | 2.7.7.1, 2.7.7.18 | - | -
5'-nucleotidase (CMP) | CMP + H2O → Cytidine + Phosphate | cytosol | 3.1.3.5, 3.1.3.91 | NP_bin_8_GM000394 or NP_bin_8_GM001272 | -
ATP:cytidine 5'-phosphotransferase | ATP + Cytidine → ADP + CMP + H+ | cytosol | 2.7.1.213, 2.7.1.48 | NP_bin_8_GM000935 or NP_bin_8_GM001296 | -
Cytidine kinase (GTP) | Cytidine + GTP → CMP + GDP + H+ | cytosol | 2.7.1.213, 2.7.1.48 | NP_bin_8_GM000935 or NP_bin_8_GM001296 | -
5'-nucleotidase (AMP) | AMP + H2O → Adenosine + Phosphate | cytosol | 3.1.3.5 | NP_bin_8_GM000394 or NP_bin_8_GM001272 | -
Adenosine kinase | Adenosine + ATP → ADP + AMP + H+ | cytosol | 2.7.1.20, 2.7.1.74 | NP_bin_8_GM000355 or NP_bin_8_GM000980 | -
Nucleoside-triphosphatase (GTP) | GTP + H2O → GDP + H+ + Phosphate | cytosol | 3.6.1.15, 3.6.1.5, 3.6.5.1, 3.6.5.2, 3.6.5.3, 3.6.5.4, 3.6.5.5, 3.6.5.6 | NP_bin_8_GM000514 or NP_bin_8_GM000636 or NP_bin_8_GM000700 or NP_bin_8_GM001254 or (NP_bin_8_GM000345 and NP_bin_8_GM000514 and NP_bin_8_GM001039) | -
Nucleoside-triphosphatase (CTP) | CTP + H2O → CDP + H+ + Phosphate | cytosol | 3.6.1.15, 3.6.1.5 | NP_bin_8_GM000345 or NP_bin_8_GM000700 | -
Nucleoside triphosphate pyrophosphorylase (dgtp) | DGTP + H2O → DGMP + H+ + Diphosphate | cytosol | 3.6.1.-, 3.6.1.19, 3.6.1.9 | NP_bin_8_GM001383 | -
5'-nucleotidase (dGMP) | DGMP + H2O → Deoxyguanosine + Phosphate | cytosol | 3.1.3.5, 3.1.3.89 | NP_bin_8_GM000394 or NP_bin_8_GM001272 | -
Nucleoside triphosphate pyrophosphorylase (gtp) | GTP + H2O → GMP + H+ + Diphosphate | cytosol | 3.6.1.-, 3.6.1.8, 3.6.1.9 | NP_bin_8_GM001383 | -
Guanylate kinase (GMP:ATP) | ATP + GMP ⇌ ADP + GDP | cytosol | 2.7.4.8 | - | -
5'-nucleotidase (GMP) | GMP + H2O → Guanosine + Phosphate | cytosol | 3.1.3.5 | NP_bin_8_GM000394 or NP_bin_8_GM001272 | -
Nucleoside triphosphate pyrophosphorylase (ctp) | CTP + H2O → CMP + H+ + Diphosphate | cytosol | 3.6.1.65, 3.6.1.8, 3.6.1.9 | NP_bin_8_GM001383 | -
Nucleoside triphosphate pyrophosphorylase (datp) | DATP + H2O → DAMP + H+ + Diphosphate | cytosol | 3.6.1.19, 3.6.1.9 | NP_bin_8_GM001383 | -
Deoxyadenylate kinase | ATP + DAMP ⇌ ADP + DADP | cytosol | 2.7.4.11, 2.7.4.13, 2.7.4.3 | NP_bin_8_GM000980 | -
5'-nucleotidase (dAMP) | DAMP + H2O → Deoxyadenosine + Phosphate | cytosol | 3.1.3.5, 3.1.3.89 | NP_bin_8_GM000394 or NP_bin_8_GM001272 | -
Nucleoside triphosphate pyrophosphorylase (atp) | ATP + H2O → AMP + H+ + Diphosphate | cytosol | 3.6.1.8, 3.6.1.9 | NP_bin_8_GM001383 | -
Nucleoside triphosphate pyrophosphorylase (dttp) | DTTP + H2O → DTMP + H+ + Diphosphate | cytosol | 3.6.1.19, 3.6.1.9 | NP_bin_8_GM001383 | -
Nucleoside triphosphate pyrophosphorylase (utp) | H2O + UTP → H+ + Diphosphate + UMP | cytosol | 3.6.1.8, 3.6.1.9 | NP_bin_8_GM001383 | -
5'-nucleotidase (UMP) | H2O + UMP → Phosphate + Uridine | cytosol | 3.1.3.5 | NP_bin_8_GM000225 or NP_bin_8_GM000394 or NP_bin_8_GM001272 | -
Uridine kinase  ATPUridine | ATP + Uridine → ADP + H+ + UMP | cytosol | 2.7.1.213, 2.7.1.48 | NP_bin_8_GM000935 or NP_bin_8_GM001296 | -
UMP kinase | ATP + UMP ⇌ ADP + UDP | cytosol | 2.7.4.14, 2.7.4.22, 2.7.4.4 | NP_bin_8_GM000808 or NP_bin_8_GM001377 | -
Uridine kinase (GTP:Uridine) | GTP + Uridine → GDP + H+ + UMP | cytosol | 2.7.1.48 | NP_bin_8_GM000935 or NP_bin_8_GM001296 | -
Ribonucleoside-diphosphate reductase (ADP) | ADP + Reduced thioredoxin → DADP + H2O + Oxidized thioredoxin | cytosol | 1.17.4.1 | NP_bin_8_GM000879 | -
Ribonucleoside-diphosphate reductase (GDP) | GDP + Reduced thioredoxin → DGDP + H2O + Oxidized thioredoxin | cytosol | 1.17.4.1 | NP_bin_8_GM000879 | -
Ribonucleoside-diphosphate reductase (UDP) | Reduced thioredoxin + UDP → DUDP + H2O + Oxidized thioredoxin | cytosol | 1.17.4.1 | NP_bin_8_GM000879 | -
Ribonucleoside triphosphate reductase  CTP | CTP + Reduced thioredoxin → DCTP + H2O + Oxidized thioredoxin | cytosol | 1.17.4.2 | - | -